One subsystem of Path2Models BMID000000141158, a genome-scale metabolic model of Lactobacillus gasseri (strain ATCC 33323 / DSM 20243): 13 reactions and 17 genes.
The model assigns no subsystems; reactions are grouped by the KEGG pathway of their KEGG reaction, so a group may be only a fragment of its pathway. Arrows are two-way because the pipeline did not curate directions.

1. ATP:L-aspartate 4-phosphotransferase, EC 2.7.2.4
   ATP + L-aspartate(1-) ⇌ 4-phosphonato-L-aspartic acid(2-) + ADP  (intracellular)
   Genes: LGAS_RS05305 [LGAS_1078] or MetaCyc_GHTY_1078_MONOMER

2. L-Aspartate-4-semialdehyde:NADP+ oxidoreductase (phosphorylating), EC 1.2.1.11
   H(+) + 4-phosphonato-L-aspartic acid(2-) + NADPH ⇌ L-aspartate 4-semialdehyde + NADP(+) + phosphate  (intracellular)
   Genes: LGAS_RS05300 [LGAS_1077] or MetaCyc_GHTY_1077_MONOMER

3. L-Homoserine:NAD+ oxidoreductase, EC 1.1.1.3
   H(+) + NADH(2-) + L-aspartate 4-semialdehyde ⇌ L-homoserine zwitterion + NAD(+)  (intracellular)
   Genes: LGAS_RS05290 [LGAS_1075]

4. L-homoserine:NADP+ oxidoreductase, EC 1.1.1.3
   H(+) + L-aspartate 4-semialdehyde + NADPH ⇌ L-homoserine zwitterion + NADP(+)  (intracellular)
   Genes: LGAS_RS05290 [LGAS_1075] or MetaCyc_GHTY_1075_MONOMER

5. 3-Mercaptolactate:NAD+ oxidoreductase, EC 1.1.1.27
   H(+) + NADH(2-) + 3-mercaptopyruvate ⇌ NAD(+) + 3-Mercaptolactate  (intracellular)
   Genes: LGAS_RS01315 [LGAS_0269] or LGAS_RS04175 [LGAS_0849]

6. Methylthioadenosine methylthioribohydrolase, EC 3.2.2.16, 3.2.2.9
   adenine + 5-S-methyl-5-thio-alpha-D-ribofuranose ⇌ 5'-S-methyl-5'-thioadenosine + H2O  (intracellular)
   Genes: LGAS_RS05860 [LGAS_1192]

7. L-cysteate:2-oxoglutarate aminotransferase, EC 2.6.1.1
   2-oxoglutarate + L-cysteate(1-) ⇌ 3-sulfonatopyruvate(2-) + L-glutamate  (intracellular)
   Genes: MetaCyc_GHTY_1128_MONOMER

8. L-cystathionine L-homocysteine-lyase (deaminating; pyruvate-forming), EC 4.4.1.8
   H2O + L-cystathionine dizwitterion ⇌ homocysteine zwitterion + NH4(+) + pyruvate  (intracellular)
   Genes: MetaCyc_GHTY_1882_MONOMER

9. S-(5-deoxy-D-ribos-5-yl)-L-homocysteine homocysteine-lyase [(4S)-4,5-dihydroxypentan-2,3-dione-forming], EC 4.4.1.21
   homocysteine zwitterion + (S)-4,5-dihydroxypentane-2,3-dione ⇌ S-(5-deoxy-D-ribos-5-yl)-L-homocysteine zwitterion  (intracellular)
   Genes: LGAS_RS08175 [LGAS_1662] or MetaCyc_GHTY_1662_MONOMER

10. S-Adenosyl-L-homocysteine homocysteinylribohydrolase, EC 3.2.2.9
   adenine + S-(5-deoxy-D-ribos-5-yl)-L-homocysteine zwitterion ⇌ S-adenosyl-L-homocysteine + H2O  (intracellular)
   Genes: LGAS_RS05860 [LGAS_1192] or MetaCyc_GHTY_1192_MONOMER

11. 5-Methyltetrahydropteroyltri-L-glutamate:L-homocysteine S-methyltransferase, EC 2.1.1.14
   homocysteine zwitterion + 5-methyltetrahydropteroyltri-L-glutamate(4-) ⇌ tetrahydropteroyltri-L-glutamate(4-) + L-methionine zwitterion  (intracellular)
   Genes: MetaCyc_GHTY_1661_MONOMER

12. ATP:L-methionine S-adenosyltransferase, EC 2.5.1.6
   H2O + ATP + L-methionine zwitterion ⇌ diphosphate(3-) + S-adenosyl-L-methionine + phosphate  (intracellular)
   Genes: metK [LGAS_0456] or MetaCyc_GHTY_456_MONOMER

13. 5-Methyltetrahydrofolate:L-homocysteine S-methyltransferase, EC 2.1.1.13, 2.1.1.14
   L-methionine zwitterion + (6S)-5,6,7,8-tetrahydrofolate ⇌ homocysteine zwitterion + 5-methyltetrahydrofolate(2-)  (intracellular)

Genes: LGAS_RS05305, MetaCyc_GHTY_1078_MONOMER, LGAS_RS05300, MetaCyc_GHTY_1077_MONOMER, LGAS_RS05290, MetaCyc_GHTY_1075_MONOMER, LGAS_RS05860, metK, MetaCyc_GHTY_456_MONOMER, LGAS_RS08175, MetaCyc_GHTY_1662_MONOMER, MetaCyc_GHTY_1192_MONOMER, LGAS_RS01315, LGAS_RS04175, MetaCyc_GHTY_1661_MONOMER, MetaCyc_GHTY_1128_MONOMER, MetaCyc_GHTY_1882_MONOMER

Subsystem: Cysteine and methionine metabolism